OptFlux repository model iIT341: Respiratory chain
Organism: Helicobacter pylori 26695
10 reactions and 39 genes.

- ADP [cytosol] + 4 H+ [extraorganism] + Phosphate [cytosol] <-> ATP [cytosol] + 3 H+ [cytosol] + H2O [cytosol]. ATP synthase (four protons for one ATP) (EC 3.6.3.14), encoded by (HP1212) and (HP1131) and (HP1136 and HP1137) and (HP1135) and (HP1132) and (HP1133) and (HP0828) and (HP1134).
- Reduced FMN + NADP+ -> FMN + H+ + NADPH in the cytosol. NAD(P)H-flavin oxidoreductase, encoded by (HP0642) and (HP1161).
- Reduced ferredoxin + NADP+ -> Oxidized ferredoxin + H+ + NADPH in the cytosol. frdo (EC 1.18.1.2), no gene assigned.
- 2 Ferricytochrome c-553 [cytosol] + 2 H+ [cytosol] + Menaquinol 6 [cytosol] -> 2 Ferrocytochrome c-553 [cytosol] + 4 H+ [extraorganism] + Menaquinone 6 [cytosol]. Cytochrome bc1 complex (complex III), encoded by (HP1540) and (HP1539 and HP1538) and (HP1227).
- 4 Ferrocytochrome c-553 [cytosol] + 5.98 H+ [cytosol] + O2 [cytosol] -> 4 Ferricytochrome c-553 [cytosol] + 2 H+ [extraorganism] + 1.99 H2O [cytosol] + 0.005 Superoxide anion [cytosol]. cytochrome c 553 oxidase, Hpylori (EC 1.9.3.1), encoded by (HP0147) and (HP0146) and (HP1227) and (HP0144) and (HP0145).
- FADH2 + Menaquinone 6 -> FAD + Menaquinol 6 in the cytosol. fadox, no gene assigned.
- D-Lactate + Menaquinone 6 <-> Menaquinol 6 + Pyruvate in the cytosol. D-lactate dehydrogenase, encoded by HP1222.
- 2 H+ [cytosol] + H2 [extraorganism] + Menaquinone 6 [cytosol] -> 2 H+ [extraorganism] + Menaquinol 6 [cytosol]. hyda, encoded by (HP0633) and (HP0631) and (HP0632) and (HP0634).
- H+ + Menaquinone 6 + NADPH -> Menaquinol 6 + NADP+ in the cytosol. NADPH Quinone Reductase, encoded by HP0630.
- 3 H+ [cytosol] + Menaquinone 6 [cytosol] + NADPH [cytosol] -> 2 H+ [extraorganism] + Menaquinol 6 [cytosol] + NADP+ [cytosol]. NADH dehydrogenase (menaquinone) (complex I), encoded by (HP1273) and (HP1272) and (HP1271) and (HP1260) and (HP1269) and (HP1261) and (HP1264) and (HP1266) and (HP1270) and (HP1262) and (HP1267) and (HP1265) and (HP1263) and (HP1268).